A KEGG organism pathway
Organism: Chromobacterium sp. ATCC 53434 (Prokaryotes > Bacteria > Betaproteobacteria > Chromobacterium) (part 3 of 8)
Derived from the reference map by orthology, which does not show that the pathway is active here.

## Reaction sequence 28
3. 8-Amino-7-oxononanoate <=> 7,8-Diaminononanoate. S-Adenosyl-L-methionine + 8-Amino-7-oxononanoate <=> S-Adenosyl-4-methylthio-2-oxobutanoate + 7,8-Diaminononanoate (R03231, EC 2.6.1.62). Catalysed by adenosylmethionine---8-amino-7-oxononanoate aminotransferase: CXB49_19005.
4. 7,8-Diaminononanoate <=> Dethiobiotin. ATP + 7,8-Diaminononanoate + CO2 <=> ADP + Orthophosphate + Dethiobiotin (R03182, EC 6.3.3.3). Catalysed by dethiobiotin synthetase: bioD (CXB49_22715).
5. Dethiobiotin <=> Biotin. Dethiobiotin + Sulfur donor + 2 S-Adenosyl-L-methionine + 2 e- + 2 H+ <=> Biotin + 2 L-Methionine + 2 5'-Deoxyadenosine (R01078, EC 2.8.1.6). Catalysed by biotin synthase: bioB (CXB49_19855).

## Reaction sequence 29
1. L-Arginine <=> N2-Succinyl-L-arginine. Succinyl-CoA + L-Arginine <=> CoA + N2-Succinyl-L-arginine (R00832, EC 2.3.1.109). Catalysed by arginine N-succinyltransferase: astA (CXB49_15025), aruF (CXB49_15030).
2. N2-Succinyl-L-arginine <=> N2-Succinyl-L-ornithine. N2-Succinyl-L-arginine + 2 H2O <=> N2-Succinyl-L-ornithine + CO2 + 2 Ammonia (R04189, EC 3.5.3.23). Catalysed by succinylarginine dihydrolase: astB (CXB49_15015).
3. N2-Succinyl-L-ornithine <=> N-Succinyl-L-glutamate 5-semialdehyde. N2-Succinyl-L-ornithine + 2-Oxoglutarate <=> N-Succinyl-L-glutamate 5-semialdehyde + L-Glutamate (R04217, EC 2.6.1.81). Catalysed by succinylornithine aminotransferase: CXB49_15035.
4. N-Succinyl-L-glutamate 5-semialdehyde <=> N-Succinyl-L-glutamate. N-Succinyl-L-glutamate 5-semialdehyde + NAD+ + H2O <=> N-Succinyl-L-glutamate + NADH + H+ (R05049, EC 1.2.1.71). Catalysed by succinylglutamic semialdehyde dehydrogenase: astD (CXB49_15020).
5. N-Succinyl-L-glutamate <=> L-Glutamate. N-Succinyl-L-glutamate + H2O <=> L-Glutamate + Succinate (R00411, EC 3.5.1.96). Catalysed by succinylglutamate desuccinylase: astE (CXB49_07150).

## Reaction sequence 30
1. GTP <=> (8S)-3',8-Cyclo-7,8-dihydroguanosine 5'-triphosphate. GTP + S-Adenosyl-L-methionine + Reduced acceptor <=> (8S)-3',8-Cyclo-7,8-dihydroguanosine 5'-triphosphate + 5'-Deoxyadenosine + L-Methionine + Acceptor (R09394, EC 4.1.99.22). Catalysed by GTP 3',8-cyclase: moaA (CXB49_03950).
2. (8S)-3',8-Cyclo-7,8-dihydroguanosine 5'-triphosphate <=> Precursor Z. (8S)-3',8-Cyclo-7,8-dihydroguanosine 5'-triphosphate + H2O <=> Precursor Z + Diphosphate (R11372, EC 4.6.1.17). Catalysed by cyclic pyranopterin monophosphate synthase: moaC (CXB49_19625).
3. Precursor Z <=> Molybdopterin. Precursor Z + 2 Thiocarboxy-[sulfur-carrier protein] <=> Molybdopterin + 2 Sulfur-carrier protein (R09395, EC 2.8.1.12). Catalysed by molybdopterin synthase catalytic subunit: CXB49_20660.
4. Molybdopterin <=> Adenylated molybdopterin. ATP + Molybdopterin <=> Diphosphate + Adenylated molybdopterin (R09726, EC 2.7.7.75). Catalysed by molybdopterin adenylyltransferase: CXB49_05465.
5. Adenylated molybdopterin <=> Molybdoenzyme molybdenum cofactor. Adenylated molybdopterin + Molybdate <=> Molybdoenzyme molybdenum cofactor + AMP + H2O (R09735, EC 2.10.1.1). Catalysed by molybdopterin molybdotransferase: CXB49_10260, CXB49_14290.

## Reaction sequence 31
1. L-Methionine <=> S-Adenosyl-L-methionine. Orthophosphate + Diphosphate + S-Adenosyl-L-methionine <=> ATP + L-Methionine + H2O (R00177, EC 2.5.1.6). Catalysed by S-adenosylmethionine synthetase: CXB49_17450.
2. S-Adenosyl-L-methionine <=> S-Adenosyl-L-homocysteine. S-Adenosyl-L-methionine + DNA cytosine <=> S-Adenosyl-L-homocysteine + 5-Methylcytosine in DNA (R04858, EC 2.1.1.37). Catalysed by DNA (cytosine-5)-methyltransferase 1: CXB49_10890.
3. S-Adenosyl-L-homocysteine <=> L-Homocysteine. S-Adenosyl-L-homocysteine + H2O <=> Adenosine + L-Homocysteine (R00192, EC 3.13.2.1). Catalysed by adenosylhomocysteinase: CXB49_17445.
4. L-Serine + L-Homocysteine <=> L-Cystathionine. L-Serine + L-Homocysteine <=> L-Cystathionine + H2O (R01290, EC 4.2.1.22). Catalysed by cystathionine beta-synthase: CXB49_04635.

## Reaction sequence 32
1. IMP <=> N6-(1,2-Dicarboxyethyl)-AMP. GTP + IMP + L-Aspartate <=> GDP + Orthophosphate + N6-(1,2-Dicarboxyethyl)-AMP (R01135, EC 6.3.4.4). Catalysed by adenylosuccinate synthase: CXB49_03770.
2. N6-(1,2-Dicarboxyethyl)-AMP <=> AMP. N6-(1,2-Dicarboxyethyl)-AMP <=> Fumarate + AMP (R01083, EC 4.3.2.2). Catalysed by adenylosuccinate lyase: CXB49_02100.
3. AMP <=> ADP. ATP + AMP <=> 2 ADP (R00127, EC 2.7.4.3). Catalysed by adenylate kinase: CXB49_04860.
4. ADP <=> ATP. ATP + NDP <=> ADP + Nucleoside triphosphate (R00331, EC 2.7.4.6). Catalysed by nucleoside-diphosphate kinase: CXB49_03700.

## Reaction sequence 33
1. D-Ribulose 5-phosphate <=> D-Arabinose 5-phosphate. D-Arabinose 5-phosphate <=> D-Ribulose 5-phosphate (R01530, EC 5.3.1.13). Catalysed by arabinose-5-phosphate isomerase: CXB49_04940.
2. D-Arabinose 5-phosphate <=> 3-Deoxy-D-manno-octulosonate 8-phosphate. 3-Deoxy-D-manno-octulosonate 8-phosphate + Orthophosphate <=> Phosphoenolpyruvate + D-Arabinose 5-phosphate + H2O (R03254, EC 2.5.1.55). Catalysed by 2-dehydro-3-deoxyphosphooctonate aldolase (KDO 8-P synthase): CXB49_04280, CXB49_08045.
3. 3-Deoxy-D-manno-octulosonate 8-phosphate <=> 3-Deoxy-D-manno-octulosonate. 3-Deoxy-D-manno-octulosonate 8-phosphate + H2O <=> 3-Deoxy-D-manno-octulosonate + Orthophosphate (R03350, EC 3.1.3.45). Catalysed by 3-deoxy-D-manno-octulosonate 8-phosphate phosphatase (KDO 8-P phosphatase): CXB49_04935.
4. 3-Deoxy-D-manno-octulosonate <=> CMP-3-deoxy-D-manno-octulosonate. CTP + 3-Deoxy-D-manno-octulosonate <=> Diphosphate + CMP-3-deoxy-D-manno-octulosonate (R03351, EC 2.7.7.38). Catalysed by 3-deoxy-manno-octulosonate cytidylyltransferase (CMP-KDO synthetase): CXB49_04855.

## Reaction sequence 34 (genes listed for only part of it)
1. L-Histidine <=> Urocanate. L-Histidine <=> Urocanate + Ammonia (R01168, EC 4.3.1.3). Catalysed by histidine ammonia-lyase: CXB49_08755, hutH (CXB49_21385).
2. Urocanate <=> 4-Imidazolone-5-propanoate. 4-Imidazolone-5-propanoate <=> Urocanate + H2O (R02914, EC 4.2.1.49). Catalysed by urocanate hydratase: hutU (CXB49_21380).
3. 4-Imidazolone-5-propanoate <=> N-Formimino-L-glutamate. 4-Imidazolone-5-propanoate + H2O <=> N-Formimino-L-glutamate (R02288, EC 3.5.2.7). Catalysed by imidazolonepropionase: CXB49_21370.
4. N-Formimino-L-glutamate <=> N-Formyl-L-glutamate. Reaction R02286. No gene is listed for this step.
5. N-Formyl-L-glutamate <=> L-Glutamate. Reaction R00525. No gene is listed for this step.
  Alternative to steps 4-5: N-Formimino-L-glutamate <=> L-Glutamate. N-Formimino-L-glutamate + H2O <=> L-Glutamate + Formamide (R02285, EC 3.5.3.8). Catalysed by formiminoglutamase: CXB49_21375.

## Reaction sequence 35 (genes listed for only part of it)
1. D-Fructose 6-phosphate + D-Glyceraldehyde 3-phosphate <=> D-Erythrose 4-phosphate + D-Xylulose 5-phosphate (R01067, EC 2.2.1.1). Catalysed by transketolase: CXB49_17005, CXB49_18030, CXB49_18035, tkt (CXB49_20695).
2. D-Erythrose 4-phosphate + D-Fructose 6-phosphate <=> Sedoheptulose 7-phosphate + D-Glyceraldehyde 3-phosphate. Sedoheptulose 7-phosphate + D-Glyceraldehyde 3-phosphate <=> D-Erythrose 4-phosphate + D-Fructose 6-phosphate (R08575, EC 2.2.1.2). Catalysed by transaldolase: tal (CXB49_22560).
3. Sedoheptulose 7-phosphate + D-Glyceraldehyde 3-phosphate <=> D-Ribose 5-phosphate + D-Xylulose 5-phosphate (R01641, EC 2.2.1.1). Catalysed by transketolase: CXB49_17005, CXB49_18030, CXB49_18035, tkt.
4. D-Xylulose 5-phosphate <=> D-Ribulose 5-phosphate. D-Ribulose 5-phosphate <=> D-Xylulose 5-phosphate (R01529, EC 5.1.3.1). Catalysed by ribulose-phosphate 3-epimerase: CXB49_11575.
5. D-Ribulose 5-phosphate <=> D-Ribose 5-phosphate. Reaction R01056. No gene is listed for this step.

## Reaction sequence 36
1. beta-D-Glucose 6-phosphate <=> D-Glucono-1,5-lactone 6-phosphate. beta-D-Glucose 6-phosphate + NADP+ <=> D-Glucono-1,5-lactone 6-phosphate + NADPH + H+ (R02736, EC 1.1.1.363, 1.1.1.49). Catalysed by glucose-6-phosphate 1-dehydrogenase: zwf (CXB49_20290).
2. D-Glucono-1,5-lactone 6-phosphate <=> 6-Phospho-D-gluconate. D-Glucono-1,5-lactone 6-phosphate + H2O <=> 6-Phospho-D-gluconate (R02035, EC 3.1.1.31). Catalysed by 6-phosphogluconolactonase: pgl (CXB49_20295).
3. 6-Phospho-D-gluconate <=> 2-Dehydro-3-deoxy-6-phospho-D-gluconate. 6-Phospho-D-gluconate <=> 2-Dehydro-3-deoxy-6-phospho-D-gluconate + H2O (R02036, EC 4.2.1.12). Catalysed by phosphogluconate dehydratase: CXB49_20285.
4. 2-Dehydro-3-deoxy-6-phospho-D-gluconate <=> D-Glyceraldehyde 3-phosphate + Pyruvate (R05605, EC 4.1.2.14). Catalysed by 2-dehydro-3-deoxyphosphogluconate aldolase / (4S)-4-hydroxy-2-oxoglutarate aldolase: CXB49_20280.

## Reaction sequence 37
1. Glycine + Lipoylprotein <=> [Protein]-S8-aminomethyldihydrolipoyllysine + CO2 (R03425, EC 1.4.4.2). Catalysed by glycine cleavage system P protein (glycine dehydrogenase): gcvP (CXB49_04425).
2. [Protein]-S8-aminomethyldihydrolipoyllysine + Tetrahydrofolate <=> Dihydrolipoylprotein + 5,10-Methylenetetrahydrofolate + Ammonia (R04125, EC 2.1.2.10). Catalysed by glycine cleavage system T protein (aminomethyltransferase): gcvT (CXB49_04415).
3. Dihydrolipoylprotein <=> Lipoylprotein. Dihydrolipoylprotein + NAD+ <=> Lipoylprotein + NADH + H+ (R03815, EC 1.8.1.4). Catalysed by dihydrolipoyl dehydrogenase: CXB49_08830, lpdA.
4. From the substrate of step 2: Glycine + Tetrahydrofolate <=> Ammonia + 5,10-Methylenetetrahydrofolate. Glycine + Tetrahydrofolate + NAD+ <=> 5,10-Methylenetetrahydrofolate + Ammonia + CO2 + NADH + H+ (R01221, EC 1.4.1.27). Catalysed by glycine cleavage system P protein (glycine dehydrogenase): gcvP; dihydrolipoyl dehydrogenase: CXB49_08830, lpdA; glycine cleavage system T protein (aminomethyltransferase): gcvT; glycine cleavage system H protein: gcvH (CXB49_04420).

## Reaction sequence 38
1. 3-Methyl-2-oxobutanoic acid + Acetyl-CoA <=> alpha-Isopropylmalate. alpha-Isopropylmalate + CoA <=> Acetyl-CoA + 3-Methyl-2-oxobutanoic acid + H2O (R01213, EC 2.3.3.13). Catalysed by 2-isopropylmalate synthase: CXB49_22705.
2. alpha-Isopropylmalate => (2R,3S)-3-Isopropylmalate. alpha-Isopropylmalate <=> 2-Isopropylmaleate + H2O (R03968, EC 4.2.1.33). Catalysed by 3-isopropylmalate/(R)-2-methylmalate dehydratase large subunit: leuC (CXB49_07830), leuC (CXB49_11815); 3-isopropylmalate/(R)-2-methylmalate dehydratase small subunit: leuD (CXB49_07840), leuD (CXB49_11820). Then: (2R,3S)-3-Isopropylmalate <=> 2-Isopropylmaleate + H2O (R04001, EC 4.2.1.33). Catalysed by 3-isopropylmalate/(R)-2-methylmalate dehydratase large subunit: leuC; 3-isopropylmalate/(R)-2-methylmalate dehydratase small subunit: leuD.
3. (2R,3S)-3-Isopropylmalate <=> 4-Methyl-2-oxopentanoate. (2R,3S)-3-Isopropylmalate + NAD+ <=> (2S)-2-Isopropyl-3-oxosuccinate + NADH + H+ (R04426, EC 1.1.1.85). Catalysed by 3-isopropylmalate dehydrogenase: leuB (CXB49_07855). Then: 4-Methyl-2-oxopentanoate + CO2 <=> (2S)-2-Isopropyl-3-oxosuccinate (R01652). Non-enzymatic.

## Reaction sequence 39 (genes listed for only part of it)
1. Acetyl-CoA <=> Malonyl-CoA. ATP + Acetyl-CoA + HCO3- <=> ADP + Orthophosphate + Malonyl-CoA (R00742, EC 6.4.1.2). Catalysed by acetyl-CoA carboxylase, biotin carboxylase subunit: accC (CXB49_17335); acetyl-CoA carboxylase carboxyl transferase subunit alpha: CXB49_05570; acetyl-CoA carboxylase carboxyl transferase subunit beta: CXB49_07910; acetyl-CoA carboxylase biotin carboxyl carrier protein: CXB49_17330.
2. Malonyl-CoA <=> Malonyl-[acyl-carrier protein]. Malonyl-CoA + Acyl-carrier protein <=> CoA + Malonyl-[acyl-carrier protein] (R01626, EC 2.3.1.39). Catalysed by [acyl-carrier-protein] S-malonyltransferase: fabD (CXB49_04500).
3. From the substrate of step 1: Acetyl-CoA <=> Acetyl-[acyl-carrier protein]. Reaction R01624. No gene is listed for this step.
4. Acetyl-[acyl-carrier protein] + Malonyl-[acyl-carrier protein] <=> Acetoacetyl-[acp]. Reaction R04355 (CXB49_08725, fabF, CXB49_08710), as in step 1 of reaction sequence 1.
  Alternative to steps 3-4: Acetyl-CoA + Malonyl-[acyl-carrier protein] <=> Acetoacetyl-[acp]. Acetyl-CoA + Malonyl-[acyl-carrier protein] <=> Acetoacetyl-[acp] + CoA + CO2 (R10707, EC 2.3.1.180). Catalysed by 3-oxoacyl-[acyl-carrier-protein] synthase III: CXB49_04495; acetoacetyl-[acyl-carrier protein] synthase: CXB49_14755.

## Reaction sequence 40
1. D-Glucose 1-phosphate <=> dTDP-glucose. dTTP + D-Glucose 1-phosphate <=> Diphosphate + dTDP-glucose (R02328, EC 2.7.7.24). Catalysed by glucose-1-phosphate thymidylyltransferase: rfbA (CXB49_17985).
2. dTDP-glucose <=> dTDP-4-oxo-6-deoxy-D-glucose. dTDP-glucose <=> dTDP-4-oxo-6-deoxy-D-glucose + H2O (R06513, EC 4.2.1.46). Catalysed by dTDP-glucose 4,6-dehydratase: rfbB (CXB49_17975).
3. dTDP-4-oxo-6-deoxy-D-glucose <=> dTDP-4-dehydro-beta-L-rhamnose (R06514, EC 5.1.3.13). Catalysed by dTDP-4-dehydrorhamnose 3,5-epimerase: rfbC (CXB49_17990).
4. dTDP-4-dehydro-beta-L-rhamnose <=> dTDP-L-rhamnose. dTDP-L-rhamnose + NADP+ <=> dTDP-4-dehydro-beta-L-rhamnose + NADPH + H+ (R02777, EC 1.1.1.133). Catalysed by dTDP-4-dehydrorhamnose reductase: rfbD (CXB49_17980).

## Reaction sequence 41
1. Octanoyl-[acp] <=> [Lipoyl-carrier protein E2]-N6-octanoyl-L-lysine. Octanoyl-[acp] + Lipoyl-carrier protein E2 <=> [Lipoyl-carrier protein E2]-N6-octanoyl-L-lysine + Acyl-carrier protein (R12427, EC 2.3.1.181). Catalysed by lipoyl(octanoyl) transferase: CXB49_05985.
2. [Lipoyl-carrier protein E2]-N6-octanoyl-L-lysine <=> Enzyme N6-(dihydrolipoyl)lysine. [Lipoyl-carrier protein E2]-N6-octanoyl-L-lysine + [Fe-S] cluster scaffold protein carrying a [4Fe-4S]2+ cluster + 2 S-Adenosyl-L-methionine + 2 Reduced [2Fe-2S] ferredoxin + 8 H+ <=> Enzyme N6-(dihydrolipoyl)lysine + [Fe-S] cluster scaffold protein + 2 Hydrogen sulfide + 4 Fe2+ + 2 L-Methionine + 2 5'-Deoxyadenosine + 2 Oxidized [2Fe-2S] ferredoxin (R12423, EC 2.8.1.8). Catalysed by lipoyl synthase: lipA (CXB49_05980).
3. From the substrate of step 1: Octanoyl-[acp] <=> [Glycine cleavage system H]-N6-octanoyl-L-lysine. Octanoyl-[acp] + Glycine cleavage system H <=> [Glycine cleavage system H]-N6-octanoyl-L-lysine + Acyl-carrier protein (R12428, EC 2.3.1.181). Catalysed by lipoyl(octanoyl) transferase: CXB49_05985.
4. [Glycine cleavage system H]-N6-octanoyl-L-lysine <=> Dihydrolipoylprotein. [Glycine cleavage system H]-N6-octanoyl-L-lysine + [Fe-S] cluster scaffold protein carrying a [4Fe-4S]2+ cluster + 2 S-Adenosyl-L-methionine + 2 Reduced [2Fe-2S] ferredoxin + 8 H+ <=> Dihydrolipoylprotein + [Fe-S] cluster scaffold protein + 2 Hydrogen sulfide + 4 Fe2+ + 2 L-Methionine + 2 5'-Deoxyadenosine + 2 Oxidized [2Fe-2S] ferredoxin (R12424, EC 2.8.1.8). Catalysed by lipoyl synthase: lipA.

## Reaction sequence 42
1. L-Lysine <=> N6-Hydroxy-L-lysine. L-Lysine + Oxygen + NADPH + H+ <=> N6-Hydroxy-L-lysine + NADP+ + H2O (R00448, EC 1.14.13.59). Catalysed by lysine N6-hydroxylase: CXB49_00465.
2. N6-Hydroxy-L-lysine <=> N6-Acetyl-N6-hydroxy-L-lysine. Acetyl-CoA + N6-Hydroxy-L-lysine <=> CoA + N6-Acetyl-N6-hydroxy-L-lysine (R03168, EC 2.3.1.102). Catalysed by acetyl CoA:N6-hydroxylysine acetyl transferase: CXB49_00475.
3. N6-Acetyl-N6-hydroxy-L-lysine + Citrate <=> N2-Citryl-N6-acetyl-N6-hydroxy-L-lysine. Citrate + N6-Acetyl-N6-hydroxy-L-lysine + ATP <=> N2-Citryl-N6-acetyl-N6-hydroxy-L-lysine + AMP + Diphosphate (R10090, EC 6.3.2.38). Catalysed by N2-citryl-N6-acetyl-N6-hydroxylysine synthase: CXB49_00480.
4. N2-Citryl-N6-acetyl-N6-hydroxy-L-lysine <=> Aerobactin. N2-Citryl-N6-acetyl-N6-hydroxy-L-lysine + N6-Acetyl-N6-hydroxy-L-lysine + ATP <=> Aerobactin + AMP + Diphosphate (R10091, EC 6.3.2.39). Catalysed by aerobactin synthase: CXB49_00470.

## Reaction sequence 43
1. 1,6-Anhydro-N-acetyl-beta-muramate <=> N-Acetylmuramic acid 6-phosphate. ATP + 1,6-Anhydro-N-acetyl-beta-muramate + H2O <=> ADP + N-Acetylmuramic acid 6-phosphate (R12755, EC 2.7.1.170). Catalysed by anhydro-N-acetylmuramic acid kinase: CXB49_11350.
2. N-Acetylmuramic acid 6-phosphate <=> N-Acetylmuramate. N-Acetylmuramic acid 6-phosphate + H2O <=> N-Acetylmuramate + Orthophosphate (R11785, EC 3.1.3.105). Catalysed by N-acetyl-D-muramate 6-phosphate phosphatase: CXB49_06005.
3. N-Acetylmuramate <=> N-Acetylmuramic acid alpha-1-phosphate. N-Acetylmuramate + ATP <=> N-Acetylmuramic acid alpha-1-phosphate + ADP (R11024, EC 2.7.1.221). Catalysed by N-acetylmuramate 1-kinase: CXB49_19100.
4. N-Acetylmuramic acid alpha-1-phosphate <=> UDP-N-acetylmuramate. N-Acetylmuramic acid alpha-1-phosphate + UTP <=> UDP-N-acetylmuramate + Diphosphate (R11025, EC 2.7.7.99). Catalysed by N-acetyl-alpha-D-muramate 1-phosphate uridylyltransferase: CXB49_19090.

## Reaction sequence 44
1. 3-Phospho-D-glycerate <=> 3-Phosphonooxypyruvate. 3-Phospho-D-glycerate + NAD+ <=> 3-Phosphonooxypyruvate + NADH + H+ (R01513, EC 1.1.1.95). Catalysed by D-3-phosphoglycerate dehydrogenase / 2-oxoglutarate reductase: CXB49_19135.
2. 3-Phosphonooxypyruvate <=> O-Phospho-L-serine. O-Phospho-L-serine + 2-Oxoglutarate <=> 3-Phosphonooxypyruvate + L-Glutamate (R04173, EC 2.6.1.52). Catalysed by phosphoserine aminotransferase: CXB49_09350.
3. O-Phospho-L-serine <=> L-Serine. O-Phospho-L-serine + H2O <=> L-Serine + Orthophosphate (R00582, EC 3.1.3.3). Catalysed by phosphoserine phosphatase: serB (CXB49_03960).

## Reaction sequence 45
1. Chorismate <=> Prephenate (R01715, EC 5.4.99.5). Catalysed by chorismate mutase / prephenate dehydratase: CXB49_10235.
2. Prephenate <=> Phenylpyruvate. Prephenate <=> Phenylpyruvate + H2O + CO2 (R01373, EC 4.2.1.51, 4.2.1.91). Catalysed by cyclohexadienyl dehydratase: CXB49_20960; chorismate mutase / prephenate dehydratase: CXB49_10235.
3. Phenylpyruvate <=> L-Phenylalanine. L-Phenylalanine + 2-Oxoglutarate <=> Phenylpyruvate + L-Glutamate (R00694, EC 2.6.1.57, 2.6.1.9). Catalysed by histidinol-phosphate aminotransferase: CXB49_20500, CXB49_22795; aromatic-amino-acid transaminase: CXB49_10100, CXB49_21400.

## Reaction sequence 46
1. L-Glutamate <=> L-Glutamyl 5-phosphate. ATP + L-Glutamate <=> ADP + L-Glutamyl 5-phosphate (R00239, EC 2.7.2.11). Catalysed by glutamate 5-kinase: CXB49_19015.
2. L-Glutamyl 5-phosphate <=> L-Glutamate 5-semialdehyde. L-Glutamate 5-semialdehyde + Orthophosphate + NADP+ <=> L-Glutamyl 5-phosphate + NADPH + H+ (R03313, EC 1.2.1.41). Catalysed by glutamate-5-semialdehyde dehydrogenase: CXB49_19395.
3. L-Glutamate 5-semialdehyde <=> (S)-1-Pyrroline-5-carboxylate. L-Glutamate 5-semialdehyde <=> (S)-1-Pyrroline-5-carboxylate + H2O (R03314). Non-enzymatic.
4. (S)-1-Pyrroline-5-carboxylate <=> L-Proline. L-Proline + NADP+ <=> (S)-1-Pyrroline-5-carboxylate + NADPH + H+ (R01251, EC 1.5.1.2). Catalysed by pyrroline-5-carboxylate reductase: CXB49_20615.

## Reaction sequence 47
1. alpha-D-Glucose <=> alpha-D-Glucose 6-phosphate. Reaction R01786 (CXB49_20300), as in step 1 of reaction sequence 7.
2. alpha-D-Glucose 6-phosphate <=> D-Glucose 1-phosphate. D-Glucose 1-phosphate <=> alpha-D-Glucose 6-phosphate (R00959, EC 5.4.2.2). Catalysed by phosphomannomutase / phosphoglucomutase: CXB49_11800.
3. D-Glucose 1-phosphate <=> UDP-glucose. UTP + D-Glucose 1-phosphate <=> Diphosphate + UDP-glucose (R00289, EC 2.7.7.9). Catalysed by UTP--glucose-1-phosphate uridylyltransferase: galU (CXB49_01840).

## Reaction sequence 48
1. Nitrate <=> Nitrite. Nitrite + Acceptor + H2O <=> Nitrate + Reduced acceptor (R00798, EC 1.7.99.-). Catalysed by nitrate reductase / nitrite oxidoreductase, alpha subunit: CXB49_09165; nitrate reductase / nitrite oxidoreductase, beta subunit: narH (CXB49_09170); assimilatory nitrate reductase catalytic subunit: CXB49_11020; nitrate reductase gamma subunit: narI (CXB49_09180).
2. Nitrite <=> Ammonia. Ammonia + 3 NAD+ + 2 H2O <=> Nitrite + 3 NADH + 3 H+ (R00787, EC 1.7.1.4). Catalysed by nitrite reductase [NAD(P)H] small subunit: nirD (CXB49_11025); nitrite reductase [NAD(P)H] large subunit: CXB49_11030. Alternatively: Ammonia + 3 NADP+ + 2 H2O <=> Nitrite + 3 NADPH + 3 H+ (R00789, EC 1.7.1.4). Catalysed by nitrite reductase [NAD(P)H] small subunit: nirD; nitrite reductase [NAD(P)H] large subunit: CXB49_11030.

## Reaction sequence 49
1. Phosphatidylethanolamine <=> Phosphatidyl-N-methylethanolamine. S-Adenosyl-L-methionine + Phosphatidylethanolamine <=> S-Adenosyl-L-homocysteine + Phosphatidyl-N-methylethanolamine (R02056, EC 2.1.1.17). Catalysed by phosphatidylethanolamine/phosphatidyl-N-methylethanolamine N-methyltransferase: CXB49_19840.
2. Phosphatidyl-N-methylethanolamine <=> Phosphatidyl-N-dimethylethanolamine. S-Adenosyl-L-methionine + Phosphatidyl-N-methylethanolamine <=> S-Adenosyl-L-homocysteine + Phosphatidyl-N-dimethylethanolamine (R03424, EC 2.1.1.71). Catalysed by phosphatidylethanolamine/phosphatidyl-N-methylethanolamine N-methyltransferase: CXB49_19840.
3. Phosphatidyl-N-dimethylethanolamine <=> Phosphatidylcholine. S-Adenosyl-L-methionine + Phosphatidyl-N-dimethylethanolamine <=> S-Adenosyl-L-homocysteine + Phosphatidylcholine (R01320, EC 2.1.1.71). Catalysed by phosphatidylethanolamine/phosphatidyl-N-methylethanolamine N-methyltransferase: CXB49_19840.

## Reaction sequence 50
1. Phosphatidate <=> CDP-diacylglycerol. CTP + Phosphatidate <=> Diphosphate + CDP-diacylglycerol (R01799, EC 2.7.7.41). Catalysed by phosphatidate cytidylyltransferase: CXB49_08940.
2. CDP-diacylglycerol <=> Phosphatidylserine. CDP-diacylglycerol + L-Serine <=> CMP + Phosphatidylserine (R01800, EC 2.7.8.8). Catalysed by CDP-diacylglycerol---serine O-phosphatidyltransferase: CXB49_16615.
3. Phosphatidylserine <=> Phosphatidylethanolamine. Phosphatidylserine <=> Phosphatidylethanolamine + CO2 (R02055, EC 4.1.1.65). Catalysed by phosphatidylserine decarboxylase: psd (CXB49_22685).

## Reaction sequence 51
1. Carbamoyl phosphate + L-Ornithine <=> L-Citrulline. Carbamoyl phosphate + L-Ornithine <=> Orthophosphate + L-Citrulline (R01398, EC 2.1.3.3). Catalysed by ornithine carbamoyltransferase: CXB49_02380, argF (CXB49_12380).
2. L-Citrulline + L-Aspartate <=> N-(L-Arginino)succinate. ATP + L-Citrulline + L-Aspartate <=> AMP + Diphosphate + N-(L-Arginino)succinate (R01954, EC 6.3.4.5). Catalysed by argininosuccinate synthase: CXB49_12375.
3. N-(L-Arginino)succinate <=> L-Arginine + Fumarate. N-(L-Arginino)succinate <=> Fumarate + L-Arginine (R01086, EC 4.3.2.1). Catalysed by argininosuccinate lyase: argH (CXB49_20810).

## Reaction sequence 52
1. L-Serine <=> O-Acetyl-L-serine. L-Serine + Acetyl-CoA <=> O-Acetyl-L-serine + CoA (R00586, EC 2.3.1.30). Catalysed by serine O-acetyltransferase: cysE (CXB49_20480).
2. O-Acetyl-L-serine + Hydrogen sulfide <=> L-Cysteine. O-Acetyl-L-serine + Hydrogen sulfide <=> L-Cysteine + Acetate (R00897, EC 2.5.1.47). Catalysed by cysteine synthase: cysK (CXB49_03555).

## Reaction sequence 53
1. L-Glutamate <=> gamma-L-Glutamyl-L-cysteine. ATP + L-Glutamate + L-Cysteine <=> ADP + Orthophosphate + gamma-L-Glutamyl-L-cysteine (R00894, EC 6.3.2.2). Catalysed by glutamate---cysteine ligase: CXB49_14645, gshA (CXB49_19335); glutamate---cysteine ligase / carboxylate-amine ligase: CXB49_06985.
2. gamma-L-Glutamyl-L-cysteine <=> Glutathione. ATP + gamma-L-Glutamyl-L-cysteine + Glycine <=> ADP + Orthophosphate + Glutathione (R00497, EC 6.3.2.3). Catalysed by glutathione synthase: CXB49_19330.

## Reaction sequence 54
1. Acetyl-CoA <=> Acetyl phosphate. Acetyl-CoA + Orthophosphate <=> CoA + Acetyl phosphate (R00230, EC 2.3.1.8). Catalysed by phosphate acetyltransferase: CXB49_02690; phosphate acetyltransferase: CXB49_14890.
2. Acetyl phosphate <=> Acetate. ATP + Acetate <=> ADP + Acetyl phosphate (R00315, EC 2.7.2.1). Catalysed by acetate kinase: CXB49_02685, CXB49_14885.

## Reaction sequence 55
1. L-Proline <=> (S)-1-Pyrroline-5-carboxylate. L-Proline + Quinone <=> (S)-1-Pyrroline-5-carboxylate + Hydroquinone (R01253, EC 1.5.5.2). Catalysed by RHH-type transcriptional regulator, proline utilization regulon repressor / proline dehydrogenase / delta 1-pyrroline-5-carboxylate dehydrogenase: putA (CXB49_14825).
2. (S)-1-Pyrroline-5-carboxylate <=> L-Glutamate 5-semialdehyde. L-Glutamate 5-semialdehyde <=> (S)-1-Pyrroline-5-carboxylate + H2O (R03314). Non-enzymatic.
3. L-Glutamate 5-semialdehyde <=> L-Glutamate. L-Glutamate 5-semialdehyde + NADP+ + H2O <=> L-Glutamate + NADPH + H+ (R13148, EC 1.2.1.88). Catalysed by RHH-type transcriptional regulator, proline utilization regulon repressor / proline dehydrogenase / delta 1-pyrroline-5-carboxylate dehydrogenase: putA.

## Reaction sequence 56 (genes listed for only part of it)
1. Palmitoyl-CoA <=> trans-Hexadec-2-enoyl-CoA. Palmitoyl-CoA + FAD <=> trans-Hexadec-2-enoyl-CoA + FADH2 (R01279, EC 1.3.99.-). Catalysed by acyl-CoA dehydrogenase: fadE (CXB49_08125).
2. trans-Hexadec-2-enoyl-CoA <=> (S)-3-Hydroxyhexadecanoyl-CoA. Reaction R04738. No gene is listed for this step.
3. (S)-3-Hydroxyhexadecanoyl-CoA <=> 3-Oxopalmitoyl-CoA. (S)-3-Hydroxyhexadecanoyl-CoA + NAD+ <=> 3-Oxopalmitoyl-CoA + NADH + H+ (R04737, EC 1.1.1.35). Catalysed by 3-hydroxyacyl-CoA dehydrogenase: CXB49_08140.
4. 3-Oxopalmitoyl-CoA <=> Tetradecanoyl-CoA + Acetyl-CoA. Tetradecanoyl-CoA + Acetyl-CoA <=> CoA + 3-Oxopalmitoyl-CoA (R03991, EC 2.3.1.16). Catalysed by acetyl-CoA acyltransferase: CXB49_08145.
5. Tetradecanoyl-CoA <=> trans-Tetradec-2-enoyl-CoA. Tetradecanoyl-CoA + FAD <=> trans-Tetradec-2-enoyl-CoA + FADH2 (R03990, EC 1.3.99.-). Catalysed by acyl-CoA dehydrogenase: fadE.
6. trans-Tetradec-2-enoyl-CoA <=> (S)-3-Hydroxytetradecanoyl-CoA. Reaction R04740. No gene is listed for this step.
7. (S)-3-Hydroxytetradecanoyl-CoA <=> 3-Oxotetradecanoyl-CoA. (S)-3-Hydroxytetradecanoyl-CoA + NAD+ <=> 3-Oxotetradecanoyl-CoA + NADH (R04739, EC 1.1.1.35). Catalysed by 3-hydroxyacyl-CoA dehydrogenase: CXB49_08140.
8. 3-Oxotetradecanoyl-CoA <=> Lauroyl-CoA + Acetyl-CoA. Lauroyl-CoA + Acetyl-CoA <=> CoA + 3-Oxotetradecanoyl-CoA (R03858, EC 2.3.1.16). Catalysed by acetyl-CoA acyltransferase: CXB49_08145.
9. Lauroyl-CoA <=> 2-trans-Dodecenoyl-CoA. Lauroyl-CoA + FAD <=> 2-trans-Dodecenoyl-CoA + FADH2 (R03857, EC 1.3.99.-). Catalysed by acyl-CoA dehydrogenase: fadE.
10. 2-trans-Dodecenoyl-CoA <=> (S)-3-Hydroxydodecanoyl-CoA. Reaction R04170. No gene is listed for this step.
11. (S)-3-Hydroxydodecanoyl-CoA <=> 3-Oxododecanoyl-CoA. (S)-3-Hydroxydodecanoyl-CoA + NAD+ <=> 3-Oxododecanoyl-CoA + NADH + H+ (R04741, EC 1.1.1.35). Catalysed by 3-hydroxyacyl-CoA dehydrogenase: CXB49_08140.
12. 3-Oxododecanoyl-CoA <=> Decanoyl-CoA + Acetyl-CoA. Decanoyl-CoA + Acetyl-CoA <=> CoA + 3-Oxododecanoyl-CoA (R04742, EC 2.3.1.16). Catalysed by acetyl-CoA acyltransferase: CXB49_08145.
13. Decanoyl-CoA <=> trans-Dec-2-enoyl-CoA. Decanoyl-CoA + FAD <=> trans-Dec-2-enoyl-CoA + FADH2 (R04754, EC 1.3.99.-). Catalysed by acyl-CoA dehydrogenase: fadE.
14. trans-Dec-2-enoyl-CoA <=> (S)-Hydroxydecanoyl-CoA. Reaction R04744. No gene is listed for this step.
15. (S)-Hydroxydecanoyl-CoA <=> 3-Oxodecanoyl-CoA. (S)-Hydroxydecanoyl-CoA + NAD+ <=> 3-Oxodecanoyl-CoA + NADH + H+ (R04743, EC 1.1.1.35). Catalysed by 3-hydroxyacyl-CoA dehydrogenase: CXB49_08140.
16. 3-Oxodecanoyl-CoA <=> Octanoyl-CoA + Acetyl-CoA. Octanoyl-CoA + Acetyl-CoA <=> CoA + 3-Oxodecanoyl-CoA (R03778, EC 2.3.1.16). Catalysed by acetyl-CoA acyltransferase: CXB49_08145.
17. Octanoyl-CoA <=> trans-Oct-2-enoyl-CoA. Octanoyl-CoA + FAD <=> trans-Oct-2-enoyl-CoA + FADH2 (R03777, EC 1.3.99.-). Catalysed by acyl-CoA dehydrogenase: fadE.
18. trans-Oct-2-enoyl-CoA <=> (S)-3-Hydroxyoctanoyl-CoA. Reaction R04746. No gene is listed for this step.
19. (S)-3-Hydroxyoctanoyl-CoA <=> 3-Oxooctanoyl-CoA. (S)-3-Hydroxyoctanoyl-CoA + NAD+ <=> 3-Oxooctanoyl-CoA + NADH + H+ (R04745, EC 1.1.1.35). Catalysed by 3-hydroxyacyl-CoA dehydrogenase: CXB49_08140.
20. 3-Oxooctanoyl-CoA <=> Hexanoyl-CoA + Acetyl-CoA. Hexanoyl-CoA + Acetyl-CoA <=> CoA + 3-Oxooctanoyl-CoA (R04747, EC 2.3.1.16). Catalysed by acetyl-CoA acyltransferase: CXB49_08145.
21. Hexanoyl-CoA <=> trans-Hex-2-enoyl-CoA. Hexanoyl-CoA + FAD <=> trans-Hex-2-enoyl-CoA + FADH2 (R04751, EC 1.3.99.-). Catalysed by acyl-CoA dehydrogenase: fadE.
22. trans-Hex-2-enoyl-CoA <=> (S)-Hydroxyhexanoyl-CoA. Reaction R04749. No gene is listed for this step.
23. (S)-Hydroxyhexanoyl-CoA <=> 3-Oxohexanoyl-CoA. (S)-Hydroxyhexanoyl-CoA + NAD+ <=> 3-Oxohexanoyl-CoA + NADH + H+ (R04748, EC 1.1.1.35). Catalysed by 3-hydroxyacyl-CoA dehydrogenase: CXB49_08140.
24. 3-Oxohexanoyl-CoA <=> Butanoyl-CoA + Acetyl-CoA. Acetyl-CoA + Butanoyl-CoA <=> CoA + 3-Oxohexanoyl-CoA (R01177, EC 2.3.1.16, 2.3.1.9). Catalysed by acetyl-CoA C-acetyltransferase: CXB49_07800, CXB49_12125; acetyl-CoA acyltransferase: CXB49_08145.
25. Butanoyl-CoA <=> Crotonoyl-CoA. Butanoyl-CoA + FAD <=> FADH2 + Crotonoyl-CoA (R01175, EC 1.3.99.-). Catalysed by acyl-CoA dehydrogenase: fadE.
26. Crotonoyl-CoA <=> (S)-3-Hydroxybutanoyl-CoA. (S)-3-Hydroxybutanoyl-CoA <=> Crotonoyl-CoA + H2O (R03026, EC 4.2.1.150). Catalysed by short-chain-enoyl-CoA hydratase: CXB49_14795.
27. (S)-3-Hydroxybutanoyl-CoA <=> Acetoacetyl-CoA. (S)-3-Hydroxybutanoyl-CoA + NAD+ <=> Acetoacetyl-CoA + NADH + H+ (R01975, EC 1.1.1.35). Catalysed by 3-hydroxyacyl-CoA dehydrogenase: CXB49_08140.
28. Acetoacetyl-CoA <=> Acetyl-CoA. 2 Acetyl-CoA <=> CoA + Acetoacetyl-CoA (R00238, EC 2.3.1.16, 2.3.1.9). Catalysed by acetyl-CoA C-acetyltransferase: CXB49_07800, CXB49_12125; acetyl-CoA acyltransferase: CXB49_08145.

## Reaction sequence 57
1. GTP <=> Formamidopyrimidine nucleoside triphosphate. Reaction R00428 (CXB49_10205, CXB49_16510), as in step 1 of reaction sequence 15.
2. Formamidopyrimidine nucleoside triphosphate <=> 2,5-Diaminopyrimidine nucleoside triphosphate. Reaction R05046 (CXB49_10205, CXB49_16510), as in step 2 of reaction sequence 15.
3. 2,5-Diaminopyrimidine nucleoside triphosphate <=> 2,5-Diamino-6-(5'-triphosphoryl-3',4'-trihydroxy-2'-oxopentyl)-amino-4-oxopyrimidine. Reaction R05048 (CXB49_10205, CXB49_16510), as in step 3 of reaction sequence 15.

The pathway described above: Metabolic pathways - Chromobacterium sp. ATCC 53434
KEGG pathway chro01100
